"Lipid metabolism" in an organism or community that the file does not name
Subsystem of iPfu, Genome-scale metabolic model of Pyrococcus furiosus Strain DSM 3638 (zhanglab/GEM-iPfu), a genome-scale metabolic model of an organism or community that the file does not name. It holds 22 reactions and 17 genes.

- UTP + N-Acetyl-D-glucosamine 1-phosphate <-> Diphosphate + UDP-N-acetyl-D-glucosamine in the cytosol. UTP:N-acetyl-alpha-D-glucosamine-1-phosphate uridylyltransferase (EC 2.7.7.23), encoded by PF0235.
- ATP + (R)-Mevalonate (MEV) <-> ADP + (R)-5-Phosphomevalonate (5pMEV) in the cytosol. Mevalonate kinase (MVK) (EC 2.7.1.36), encoded by PF1637. PMID 23192048, 25505460.
- (R)-5-Phosphomevalonate (5pMEV) <-> H2O + CO2 + Isopentyl phosphate (IP) in the cytosol. Phosphomevalonate decarboxylase, encoded by PF1638.
- ATP + Isopentyl phosphate (IP) <-> ADP + Isopentenyl diphosphate (IPP) in the cytosol. Isopentenyl phosphate kinase (IPK) (EC 2.7.4.26), encoded by PF1636. PMID 16621811.
- Isopentenyl diphosphate (IPP) + Dimethylallyl diphosphate <-> Diphosphate + Geranyl diphosphate in the cytosol. Dimethylallyl-diphosphate:isopentenyl-diphosphate dimethylallyltranstransferase (IdsA) (EC 2.5.1.1), encoded by PF1102. PMID 15541397.
- Isopentenyl diphosphate (IPP) + Geranyl diphosphate <-> Diphosphate + Farnesyl diphosphate in the cytosol. Geranyl-diphosphate:isopentenyl-diphosphate geranyltrans-transferase (IdsA) (EC 2.5.1.10), encoded by PF1102. PMID 15541397.
- Isopentenyl diphosphate (IPP) + Farnesyl diphosphate <-> Diphosphate + Geranylgeranyl diphosphate in the cytosol. trans,trans-Farnesyl-diphosphate:isopentenyl-diphosphate farnesyltranstransferase (EC 2.5.1.29), encoded by PF1102. PMID 15541397.
- Geranylgeranyl diphosphate + Glycerol 1-phosphate (Glyc1P) <-> Diphosphate + (S)-3-O-geranylgeranylglyceryl phosphate in the cytosol. Geranylgeranylglyceryl phosphate synthase (GGGP synthase) (EC 2.5.1.41), encoded by PF1039. PMID 25219966.
- Geranylgeranyl diphosphate + (S)-3-O-geranylgeranylglyceryl phosphate <-> Diphosphate + digeranylgeranylglyceryl phosphate (DGGGP) in the cytosol. Digeranylgeranylglyceryl phosphate synthase (DGGGP synthase) (EC 2.5.1.42), encoded by PF1963. PMID 25219966.
- CTP + digeranylgeranylglyceryl phosphate (DGGGP) <-> Diphosphate + CDP-2,3-digeranylgeranyl-sn-glycerol in the cytosol. CDP-Archaeol synthase (CarS) (EC 2.7.7.67), encoded by PF0398. PMID 25219966.
- Glycerol 1-phosphate (Glyc1P) + CDP-2,3-digeranylgeranyl-sn-glycerol <-> CMP + 2,3-di-O-geranyl-sn-glycerol-1-phospho-3’-sn-glycerol phosphate in the cytosol. CDP-alcohol phosphatidyltransferase (glycerol 1-phosphate), encoded by PF0462. PMID 25219966.
- myo-Inositol + CDP-2,3-digeranylgeranyl-sn-glycerol <-> CMP + 2,3-di-O-geranyl-sn-glycero-1-phospho-myo-inositol in the cytosol. CDP-digeranyl-sn-glycero-myo-inositol 3-phosphatidyltransferase, encoded by PF0462. PMID 25219966.
- 16 Proton (H+) + 16 Reduced ferredoxin (2[4Fe-4S]) (Fdred) + 2,3-di-O-geranyl-sn-glycero-1-phospho-myo-inositol -> 16 Oxidized ferredoxin (2[4Fe-4S]) (Fdox) + 2,3-O-phytanyl-sn-glycero-1-phospho-myo-inositol in the cytosol. Archaetidylinositol hydrogenase, archaeal ferredoxin specific geranylgeranyl reductase (GGR), encoded by PF0096 and PF0097. PMID 24212941, 17288560, 24214941. "The literature (pmid:24212941) showed that in archaea ferredoxin is the specific electron donor for this reductase."
- H2O + 28 Proton (H+) + 28 Reduced ferredoxin (2[4Fe-4S]) (Fdred) + 2 digeranylgeranylglyceryl phosphate (DGGGP) -> Diphosphate + 28 Oxidized ferredoxin (2[4Fe-4S]) (Fdox) + Glycerol-dialklyl-glycerol-tetraethers in the cytosol. Glycerol dialkyl glycerol tetraether synthase, FAD-dependent, archaeal ferredoxin specific geranylgeranyl phosphate reductase (GGR), encoded by PF0096 and PF0097. PMID 24212941, 21515280, 27357675, 24214941. "The literature (pmid:24212941) showed that in archaea ferredoxin is the specific electron donor for this reductase."
- NADPH + Proton (H+) + Isopentenyl diphosphate (IPP) + coenzyme ferredoxin 420-2 (oxidized) -> NADP + Dimethylallyl diphosphate + coenzyme ferredoxin 420-2 (reduced) in the cytosol. Type II isopentenyl diphosphate isomerase (IDI), encoded by PF0856. PMID 15336549, 28295726, 17428035.
- dTDPglucose <-> H2O + dTDP-4-dehydro-6-deoxy-D-glucose in the cytosol. dTDPglucose 4,6-hydro-lyase (EC 4.2.1.46), encoded by PF1788.
- 2 Acetyl-CoA (AcCoA) <-> Coenzyme A (CoA) + Acetoacetyl-CoA in the cytosol. Acetoacetyl-CoA thiolases (Thiolases) (EC 2.3.1.9), encoded by PF0973. PMID 30673855.
- Coenzyme A (CoA) + Hydroxymethylglutaryl-CoA (HmgCoA) <-> H2O + Acetyl-CoA (AcCoA) + Acetoacetyl-CoA in the cytosol. 3-hydroxy-3-methylglutaryl (HMG)-CoA synthase (HMGCS) (EC 2.3.3.10), encoded by PF0972. PMID 25505460.
- 2 NADP + Coenzyme A (CoA) + (R)-Mevalonate (MEV) <-> 2 NADPH + 2 Proton (H+) + Hydroxymethylglutaryl-CoA (HmgCoA) in the cytosol. 3-hydroxy-3-methylglutaryl-coenzyme a reductase (Class I) (HMGCR) (EC 1.1.1.34), encoded by PF1848. PMID 15535874.
- NADH + Proton (H+) + Dihydroxyacetone phosphate (DHAP) -> NAD + Glycerol 1-phosphate (Glyc1P) in the cytosol. sn-glycerol-1-phosphate:NAD 2-oxidoreductase (EC 1.1.1.261), encoded by PF1382.
- NADPH + Proton (H+) + Dihydroxyacetone phosphate (DHAP) -> NADP + Glycerol 1-phosphate (Glyc1P) in the cytosol. sn-glycerol-1-phosphate:NADP 2-oxidoreductase (EC 1.1.1.261), encoded by PF1382. PMID 17347520.
- 16 Proton (H+) + 16 Reduced ferredoxin (2[4Fe-4S]) (Fdred) + 2,3-di-O-geranyl-sn-glycerol-1-phospho-3’-sn-glycerol -> 16 Oxidized ferredoxin (2[4Fe-4S]) (Fdox) + 2,3-di-O-phytanyl-sn-glycerol-1-phospho-3’-sn-glycerol in the cytosol. Archaetidylglycerol hydrogenase, archaeal ferredoxin specific geranylgeranyl reductase (GGR), encoded by PF0096 and PF0097. PMID 24212941, 17288560. "The literature (pmid:24212941) showed that in archaea ferredoxin is the specific electron donor for this reductase."